# Cardiolipin Biosynthesis CL(a-13:0/i-12:0/i-24:0/i-24:0) (SMP0045579, PW046485)

Organism: Homo sapiens
Category: Disease

## Summary
Cardiolipin (CL) is an important component of the inner mitochondrial membrane where it constitutes about 20% of the total lipid composition. It is essential for the optimal function of numerous enzymes that are involved in mitochondrial energy metabolism. (Wikipedia) Cardiolipin biosynthesis occurs mainly in the mitochondria, but there also exists an alternative synthesis route for CDP-diacylglycerol that takes place in the endoplasmic reticulum. This second route may supplement this pathway. All membrane-localized enzymes are coloured dark green in the image. First, dihydroxyacetone phosphate (or glycerone phosphate) from glycolysis is used by the cytosolic enzyme glycerol-3-phosphate dehydrogenase [NAD(+)] to synthesize sn-glycerol 3-phosphate. Second, the mitochondrial outer membrane enzyme glycerol-3-phosphate acyltransferase esterifies an acyl-group to the sn-1 position of sn-glycerol 3-phosphate to form 1-acyl-sn-glycerol 3-phosphate (lysophosphatidic acid or LPA). Third, the enzyme 1-acyl-sn-glycerol-3-phosphate acyltransferase converts LPA into phosphatidic acid (PA or 1,2-diacyl-sn-glycerol 3-phosphate) by esterifying an acyl-group to the sn-2 position of the glycerol backbone. PA is then transferred to the inner mitochondrial membrane to continue cardiolipin synthesis. Fourth, magnesium-dependent phosphatidate cytidylyltransferase catalyzes the conversion of PA into CDP-diacylglycerol. Fifth, CDP-diacylglycerol--glycerol-3-phosphate 3-phosphatidyltransferase synthesizes phosphatidylglycerophosphate (PGP). Sixth, phosphatidylglycerophosphatase and protein-tyrosine phosphatase dephosphorylates PGP to form phosphatidylglycerol (PG). Last, cardiolipin synthase catalyzes the synthesis of cardiolipin by transferring a phosphatidyl group from a second CDP-diacylglycerol to PG. It requires a divalent metal cation cofactor. Newly synthesized cardiolipins undergo remodeling, a process carried out by the enzyme tafazzin. A mutated tafazzin gene disrupts this post-synthetic remodeling and causes Barth syndrome (BTHS), an X-linked human disease (PMID: 16973164). BTHS patients seem to lack acyl specificity and consequently, many potential cardiolipin species can exist (PMID: 16226238).

## Proteins
Phosphatidate cytidylyltransferase 2 (CDS2, O95674); Cardiolipin synthase (CRLS1, Q9UJA2); CDP-diacylglycerol--glycerol-3-phosphate 3-phosphatidyltransferase, mitochondrial (PGS1, Q32NB8); Glycerol-3-phosphate acyltransferase 1, mitochondrial (GPAM, Q9HCL2); Glycerol-3-phosphate dehydrogenase [NAD(+)], cytoplasmic (GPD1, P21695); Phosphatidylglycerophosphatase and protein-tyrosine phosphatase 1 (PTPMT1, Q8WUK0); 1-acyl-sn-glycerol-3-phosphate acyltransferase epsilon (AGPAT5, Q9NUQ2)

## Metabolites
Anteisotridecanoyl-CoA; CDP-DG(a-13:0/i-12:0); CDP-DG(i-24:0/i-24:0); CL(a-13:0/i-12:0/i-24:0/i-24:0); Coenzyme A; Cytidine monophosphate; Cytidine triphosphate; Dihydroxyacetone phosphate; Glycerol 3-phosphate; Hydrogen Ion; Isododecanoyl-CoA; LPA(a-13:0/0:0); NAD; NADH; PA(a-13:0/i-12:0); PG(a-13:0/i-12:0); PGP(a-13:0/i-12:0); Phosphate; Pyrophosphate; Water

## Reactions
1. NADH + Dihydroxyacetone phosphate + Hydrogen Ion => NAD + Glycerol 3-phosphate; catalysed by Glycerol-3-phosphate dehydrogenase [NAD(+)], cytoplasmic (GPD1)
2. Anteisotridecanoyl-CoA + Glycerol 3-phosphate => Coenzyme A + LPA(a-13:0/0:0); catalysed by Glycerol-3-phosphate acyltransferase 1, mitochondrial (GPAM)
3. Isododecanoyl-CoA + LPA(a-13:0/0:0) => Coenzyme A + PA(a-13:0/i-12:0); catalysed by 1-acyl-sn-glycerol-3-phosphate acyltransferase epsilon (AGPAT5)
4. PA(a-13:0/i-12:0) + Cytidine triphosphate => CDP-DG(a-13:0/i-12:0) + Pyrophosphate; catalysed by Phosphatidate cytidylyltransferase 2 (CDS2); EC 2.7.7.41
5. CDP-DG(a-13:0/i-12:0) + Glycerol 3-phosphate => Cytidine monophosphate + PGP(a-13:0/i-12:0); catalysed by CDP-diacylglycerol--glycerol-3-phosphate 3-phosphatidyltransferase, mitochondrial (PGS1); EC 2.7.8.5
6. Water + PGP(a-13:0/i-12:0) => PG(a-13:0/i-12:0) + Phosphate; catalysed by Phosphatidylglycerophosphatase and protein-tyrosine phosphatase 1 (PTPMT1)
7. CDP-DG(i-24:0/i-24:0) + PG(a-13:0/i-12:0) => Cytidine monophosphate + CL(a-13:0/i-12:0/i-24:0/i-24:0); catalysed by Cardiolipin synthase (CRLS1)

## Linked pathways
Glycolysis via Dihydroxyacetone phosphate

## References
PMID 16678169, PMID 21173190, PMID 22409430, PMID 18238778, PMID 16460752, PMID 24549054, PMID 7772607, PMID 14702039, PMID 17974005